Pentose and glucuronate interconversions in Latilactobacillus curvatus
Subsystem of Lactobacillus curvatus strain FLEC03 (Tjmoutinho/Lactobacillus), a genome-scale metabolic model of Latilactobacillus curvatus. It holds 8 reactions and 9 genes.
The model file names no subsystems; reactions are grouped by the subsystem or pathway that their identifiers have in BiGG, VMH, KEGG or MetaCyc, so a group may be only a fragment of its pathway.

1. ATP:D-ribulose 5-phosphotransferase, EC 2.7.1.16, 2.7.1.47
   ATP + D-Ribulose <-> ADP + H+ + D-Ribulose5-phosphate  (cytosol)
   Genes: 28038__SBML_DOT*SBML_DOT__peg_._1915

2. D-xylose aldose-ketose-isomerase, EC 5.3.1.5
   Xylose <-> D-Lyxulose  (cytosol)
   Genes: 28038__SBML_DOT*SBML_DOT__peg_._1138

3. UTP:alpha-D-glucose-1-phosphate uridylyltransferase, EC 2.7.7.9
   UTP + Glucose-1-phosphate <-> PPi + UDP-glucose  (cytosol)
   Genes: 28038__SBML_DOT*SBML_DOT__peg_._1519

4. rxn05122, EC 3.2.1.67
   H2O + Digalacturonate <-> 2 D-Galacturonate  (cytosol)
   Genes: 28038__SBML_DOT*SBML_DOT__peg_._99

5. L-ribulose-5-phosphate 3-epimerase, EC 5.-.-.-, 5.1.3.1, 5.1.3.22
   L-ribulose-5-phosphate <-> L-Xylulose 5-phosphate  (cytosol)
   Genes: 28038__SBML_DOT*SBML_DOT__peg_._1032

6. L-Arabitol:NADP+ 1-oxidoreductase, EC 1.1.1.21
   NADP + L-Lyxitol <-> NADPH + H+ + L-Arabinose  (cytosol)
   Genes: 28038__SBML_DOT*SBML_DOT__peg_._230 or 28038__SBML_DOT*SBML_DOT__peg_._33

7. L-Arabinose aldose-ketose-isomerase, EC 5.3.1.4
   L-Arabinose <-> L-Ribulose  (cytosol)
   Genes: 28038__SBML_DOT*SBML_DOT__peg_._1100

8. L-xylulose 1-phosphate glycolaldehyde-lyase (glycerone-phosphate-forming), EC 4.1.2.19
   L-Xylulose 1-phosphate <-> Glycerone-phosphate + Glycolaldehyde  (cytosol)
   Genes: 28038__SBML_DOT*SBML_DOT__peg_._296

Genes: 28038__SBML_DOT*SBML_DOT__peg_._1915, 28038__SBML_DOT*SBML_DOT__peg_._1100, 28038__SBML_DOT*SBML_DOT__peg_._1138, 28038__SBML_DOT*SBML_DOT__peg_._1519, 28038__SBML_DOT*SBML_DOT__peg_._99, 28038__SBML_DOT*SBML_DOT__peg_._1032, 28038__SBML_DOT*SBML_DOT__peg_._230, 28038__SBML_DOT*SBML_DOT__peg_._33, 28038__SBML_DOT*SBML_DOT__peg_._296